iYali4_cobra (edkerk/YarrowiaLipolytica-GEM): Transport, vacuolar membrane
Organism: Yarrowia lipolytica CLIB122
7 reactions.

1. H2O transport, cytoplasm-vacuolar membrane
   H2O [cytoplasm] <-> H2O [vacuolar membrane]

2. phosphate transport, cytoplasm-vacuolar membrane
   phosphate [cytoplasm] <-> phosphate [vacuolar membrane]

3. H+ transport, cytoplasm-vacuolar membrane
   H+ [cytoplasm] <-> H+ [vacuolar membrane]

4. ATP transport, cytoplasm-vacuolar membrane
   ATP [cytoplasm] <-> ATP [vacuolar membrane]

5. ADP transport, cytoplasm-vacuolar membrane
   ADP [cytoplasm] <-> ADP [vacuolar membrane]

6. carbon dioxide transport, cytoplasm-vacuolar membrane
   CO2 [cytoplasm] <-> CO2 [vacuolar membrane]

7. 1-phosphatidyl-1D-myo-inositol 3,5-bisphosphate transport, vacuolar membrane-cytoplasm
   1-phosphatidyl-1D-myo-inositol 3,5-bisphosphate [vacuolar membrane] <-> 1-phosphatidyl-1D-myo-inositol 3,5-bisphosphate [cytoplasm]